Cardiolipin Biosynthesis CL(10:0/14:0/20:1(13Z)/22:0) (SMP0003419, PW004217)

Organism: Saccharomyces cerevisiae
Category: Metabolite Pathway / Metabolic

Summary
The biosynthesis of cardiolipin (CL) begins in the endoplasmic reticulum. Glycerone phosphate interacts with an NADPH resulting in the release of NADP and glycerol 3-phosphate. Glycerol 3-phosphate reacts with glycerol-3-phosphate O-acyltransferase resulting in the release of 1-acyl-sn-glycerol 3-phosphate (lysophosphatidic acid or LysoPA). The resulting compound reacts with an acyl-CoA via lysophosphatidate acyltransferase, resulting in the release of a phosphatidic acid (PA or 1,2-diacyl-sn-glycerol 3-phosphate). Phosphatidic acid is transported to the mitochondrial outer membrane. Once in, it gets transported into the mitochondrial inner membrane. The phosphatidic acid reacts with cytidine triphosphate through a phosphatidate cytidyltransferase resulting in the release of a CDP-diacylglycerol (CDP-DG). The resulting compound reacts with a glycerol 3-phosphate through a CDP-diacylglycerol-glycerol-3-phosphate 3-phosphatidyltransferase resulting in the release of cytidine monophosphate and phosphatidylglycerophosphate (PGP). PGP reacts with phosphatidylglycerophosphatase GEP4 resulting in the release of phosphatidylglycerol (PG). PG reacts with a CDP-DG through a cardiolipin synthase resulting in the release of CL and cytidine monophosphate. Cardiolipin remodelling begins with the removal of an acyl chain to form 1-monolysocardiolipin (1-MLCL) via the lipase Cld1p. This is followed by the enzyme Taz1p transferring an acyl chain from a phospholipid (e.g. phosphatidylcholine) to reform cardiolipin.

Reactions
1. Hydrogen Ion + Glycerone phosphate + NADPH => NADP + Glycerol 3-phosphate
2. (2E)-Hexadecenoyl-CoA + Glycerol 3-phosphate => Coenzyme A + 1-palmitoylglycerol 3-phosphate; catalyst: Glycerol-3-phosphate O-acyltransferase (GPT2, SCT1)
3. Palmityl-CoA + 1-palmitoylglycerol 3-phosphate => Coenzyme A + PA(10:0/14:0); catalyst: oleoyl-CoA: lysophosphatidate acyltransferase (LOA1, ALE1, TGL4, SLC1, TGL5)
4. Transport: PA(10:0/14:0) [Mitochondrial Outer Membrane] => PA(10:0/14:0) [Inner Membrane]; transporter: Ups1/Mdm35p heterodimer (UPS1, MDM35)
5. Transport: PA(10:0/14:0) [Endoplasmic Reticulum] => PA(10:0/14:0) [Mitochondrial Outer Membrane]; transporter: ERMES COMPLEX (MMM1, MDM12, MDM10, MDM34)
6. PA(10:0/14:0) + Cytidine triphosphate + Hydrogen Ion => CDP-DG(10:0/14:0) + Pyrophosphate; catalyst: Phosphatidate cytidylyltransferase (CDS1, TAM41); EC 2.7.7.41
7. CDP-DG(10:0/14:0) + Glycerol 3-phosphate => Cytidine monophosphate + PGP(16:0/16:0) + Hydrogen Ion; catalyst: CDP-diacylglycerol--glycerol-3-phosphate 3-phosphatidyltransferase (PGS1); EC 2.7.8.5
8. Water + PGP(16:0/16:0) => PG(16:0/16:0) + Phosphate; catalyst: Phosphatidylglycerophosphatase GEP4, mitochondrial (GEP4); EC 3.1.3.27
9. PG(16:0/16:0) + CDP-DG(20:1(13Z)/22:0) => Cytidine monophosphate + Hydrogen Ion + CL(10:0/14:0/20:1(13Z)/22:0); catalyst: Cardiolipin synthase (CMP-forming) (CRD1); EC 2.7.8.41
10. CL(10:0/14:0/20:1(13Z)/22:0) => CL(10:0/14:0/20:1(13Z)/22:0) (the change is not specified)
11. CL(10:0/14:0/20:1(13Z)/22:0) => 1-MLCL(0:0/10:0/14:0/20:1(13Z)); catalyst: lipase Cldp1 (CENPK1137D_3078)
12. 1-MLCL(0:0/10:0/14:0/20:1(13Z)) => 2-MLCL(16:0/16:0/16:0/0:0)
13. 2-MLCL(16:0/16:0/16:0/0:0) => 2-MLCL(16:0/16:0/16:0/0:0) (the change is not specified)
14. 2-MLCL(16:0/16:0/16:0/0:0) => CL(10:0/14:0/20:1(13Z)/22:0); catalyst: transacylase Taz1p (CENPK1137D_1833)

Proteins
Glycerol-3-phosphate O-acyltransferase 2 (GPT2, P36148); Glycerol-3-phosphate O-acyltransferase 1 (SCT1, P32784); acyl-CoA:lyso-phospholipid acyltransferase (ALE1, Q08548); Probable 1-acyl-sn-glycerol-3-phosphate acyltransferase (SLC1, P33333); Lipase 4 (TGL4, P36165); Lysophosphatidic acid:oleoyl-CoA acyltransferase 1 (LOA1, Q06508); Lipase 5 (TGL5, Q12043); CDP-diacylglycerol--glycerol-3-phosphate 3-phosphatidyltransferase (PGS1, P25578); Phosphatidate cytidylyltransferase, mitochondrial (TAM41, P53230); Phosphatidylglycerophosphatase GEP4, mitochondrial (GEP4, P38812); Protein UPS1, mitochondrial (UPS1, Q05776); Mitochondrial distribution and morphology protein 34 (MDM34, P53083); Phosphatidate cytidylyltransferase (CDS1, P38221); Mitochondrial distribution and morphology protein 35 (MDM35, O60200); Maintenance of mitochondrial morphology protein 1 (MMM1, P41800); Mitochondrial distribution and morphology protein 10 (MDM10, P18409); Mitochondrial distribution and morphology protein 12 (MDM12, Q92328); Cardiolipin synthase (CMP-forming) (CRD1, Q07560); lipase Cldp1 (CENPK1137D_3078, N1P9W4); transacylase Taz1p (CENPK1137D_1833, N1NWI7)

Metabolites
(2E)-Hexadecenoyl-CoA; 1-MLCL(0:0/10:0/14:0/20:1(13Z)); 1-palmitoylglycerol 3-phosphate; 2-MLCL(16:0/16:0/16:0/0:0); CDP-DG(10:0/14:0); CDP-DG(20:1(13Z)/22:0); CL(10:0/14:0/20:1(13Z)/22:0); Coenzyme A; Cytidine monophosphate; Cytidine triphosphate; Glycerol 3-phosphate; Glycerone phosphate; Hydrogen Ion; NADP; NADPH; PA(10:0/14:0); PG(16:0/16:0); PGP(16:0/16:0); Palmityl-CoA; Phosphate; Pyrophosphate; Water

References
PMID 8196651, PMID 7961476, PMID 15210723, PMID 7476212, PMID 8789261, PMID 9169874, PMID 11544256, PMID 8196765, PMID 24374639, PMID 7608137, PMID 1332308, PMID 8972579, PMID 8203164